ModelinRefCondition_pgp181_9_c (bgoli/cbmpy-dev): Reactions with no subsystem
Organism: an organism or community that the file does not name
47 reactions.

reaction | equation | compartment | EC | gene rule | PMID
BiomassLipid | 0.13211 Digalactosyl-diacylglycerol(n-C16) + 0.009757 Digalactosyl-diacylglycerol(n-C16_1) + 0.00226 Digalactosyl-diacylglycerol(n-C18_0) + 0.002953 Digalactosyl-diacylglycerol(n-C18_1) + 0.002953 Digalactosyl-diacylglycerol(n-C18_1) + 0.033727 Digalactosyl-diacylglycerol(n-C18_2) + 0.073361 Digalactosyl-diacylglycerol(n-C18_3) + 0.000963 Digalactosyl-diacylglycerol(n-C18_3) + 0.00398 Digalactosyl-diacylglycerol(n-C18_4) + 0.192938 1,2-Diacyl-3-beta-D-galactosyl-sn-glycerol (n-C16) + 0.01123 1,2-Diacyl-3-beta-D-galactosyl-sn-glycerol (n-C16_1) + 0.000497 1,2-Diacyl-3-beta-D-galactosyl-sn-glycerol (n-C18_0) + 0.004602 1,2-Diacyl-3-beta-D-galactosyl-sn-glycerol (n-C18_1) + 0.004602 1,2-Diacyl-3-beta-D-galactosyl-sn-glycerol (n-C18_1) + 0.061434 1,2-Diacyl-3-beta-D-galactosyl-sn-glycerol (n-C18_2) + 0.091587 1,2-Diacyl-3-beta-D-galactosyl-sn-glycerol (n-C18_3) + 0.00046 1,2-Diacyl-3-beta-D-galactosyl-sn-glycerol (n-C18_3) + 0.002761 1,2-Diacyl-3-beta-D-galactosyl-sn-glycerol (n-C18_4) + 0.05087 Phosphatidylglycerol (dihexadecanoyl, n-C16_0) + 0.000867 Phosphatidylglycerol (dihexadec-9-enoyl, n-C16_1) + 0.001744 Phosphatidylglycerol (dioctadecanoyl, n-C18_0) + 0.003246 Phosphatidylglycerol (dioctadec-9-enoyl, n-C18_1) + 0.003246 Phosphatidylglycerol (dioctadec-enoyl, n-C18_1) + 0.032967 Phosphatidylglycerol (dioctadec-9-12-dienoyl, n-C18_2) + 6e-06 Phosphatidylglycerol (dioctadec-6-9-12-trienoyl, n-C18_3) + 0.008236 Phosphatidylglycerol (dioctadec-9-12-15-trienoyl, n-C18_3) + 6e-06 Phosphatidylglycerol (dioctadec-6-9-12-15-tetraenoyl, n-C18_4) + 0.151958 Sulfoquinovosyldiacylglycerol (n-C16_0) + 0.017555 Sulfoquinovosyldiacylglycerol (n-C16_1) + 0.003336 Sulfoquinovosyldiacylglycerol (n-C18_0) + 0.01952 Sulfoquinovosyldiacylglycerol (n-C18_1) + 0.01952 Sulfoquinovosyldiacylglycerol (n-C18_1) + 0.051887 Sulfoquinovosyldiacylglycerol (n-C18_2) + 0.001606 Sulfoquinovosyldiacylglycerol (n-C18_3) + 0.002224 Sulfoquinovosyldiacylglycerol (n-C18_3) + 6e-06 Sulfoquinovosyldiacylglycerol (n-C18_4) => Biomass Lipid | cytosol | - | - | -
BiomassMixo | 4.60008 Biomass Protein [cytosol] + 0.100827 Biomass DNA [cytosol] + 0.530238 Biomass RNA [cytosol] + 0.025228 Biomass Peptidoglycan [periplasm] + 0.025228 Biomass LPS [cytosol] + 0.157195 Biomass Lipid [cytosol] + 0.0684302 Biomass Soluble Pool [cytosol] + 0.232742 Biomass Ion [cytosol] + 0.0109472 Biomass Pigment [cytosol] + 16.8801 ATP [cytosol] + 12.28 H2O [cytosol] => 16.8801 ADP [cytosol] + 16.8801 H+ [cytosol] + 16.8725 Phosphate [cytosol] | several | - | - | -
BiomassHetero | 4.60008 Biomass Protein [cytosol] + 0.100827 Biomass DNA [cytosol] + 0.530238 Biomass RNA [cytosol] + 0.025228 Biomass Peptidoglycan [periplasm] + 0.025228 Biomass LPS [cytosol] + 0.157195 Biomass Lipid [cytosol] + 0.0684302 Biomass Soluble Pool [cytosol] + 0.232742 Biomass Ion [cytosol] + 0.0109472 Biomass Pigment [cytosol] + 17.7001 ATP [cytosol] + 13.1 H2O [cytosol] => 17.7001 ADP [cytosol] + 17.7001 H+ [cytosol] + 17.6925 Phosphate [cytosol] | several | - | - | -
BiomassAuto | 4.60008 Biomass Protein [cytosol] + 0.100827 Biomass DNA [cytosol] + 0.530238 Biomass RNA [cytosol] + 0.025228 Biomass Peptidoglycan [periplasm] + 0.025228 Biomass LPS [cytosol] + 0.157195 Biomass Lipid [cytosol] + 0.0684302 Biomass Soluble Pool [cytosol] + 0.232742 Biomass Ion [cytosol] + 0.0109472 Biomass Pigment [cytosol] + 0.21031 Biomass Glycogen [cytosol] + 31.8401 ATP [cytosol] + 27.24 H2O [cytosol] => 31.8401 ADP [cytosol] + 31.8401 H+ [cytosol] + 31.8325 Phosphate [cytosol] | several | - | - | -
BiomassGlycogen | Glycogen => Biomass Glycogen | cytosol | - | - | -
DNA (cytosine-5-)-methyltransferase | S-Adenosyl-L-methionine + DNA => H+ + S-Adenosyl-L-homocysteine + DNA 5-methylcytosine | cytosol | - | - | -
hydroxypyruvate reductase (NADH) | H+ + NADH + Hydroxypyruvate => NAD+ + (R)-Glycerate | cytosol | - | - | -
aldehyde dehydrogenase (acetaldehyde, NAD) | NAD+ + H2O + Acetaldehyde <=> 2 H+ + NADH + Acetate | cytosol | - | - | -
ornithine transacetylase reversible | L-Glutamate + N2-Acetyl-L-ornithine <=> N-Acetyl-L-glutamate + Ornithine | cytosol | - | - | -
MNXR6118 | dTDPglucose <=> dTDPgalactose | cytosol | - | - | -
MNXR33817 | CTP + D-Glucose 1-phosphate + H+ => CDPglucose + Diphosphate | cytosol | - | - | -
acetohydroxy acid isomeroreductase | H+ + NADPH + (S)-2-Acetolactate => NADP+ + (R)-2,3-Dihydroxy-3-methylbutanoate | cytosol | - | - | -
acetyl-CoA carboxylase, reversible reaction | ATP + Acetyl-CoA + Bicarbonate <=> ADP + H+ + Malonyl-CoA + Phosphate | cytosol | - | - | -
BiomassSolubleP | 0.309673 Chlorophyll a + 0.0032588 5-Methyltetrahydrofolate + 0.000782257 Undecaprenyl diphosphate + 0.0985574 Spermidine + 0.0240303 Phylloquinone + 0.00143602 Succinyl-CoA + 0.00326318 5,10-Methylenetetrahydrofolate + 0.0032588 Reduced glutathione + 0.0032588 Heme O + 0.0032588 Heme A + 0.00326362 Protoheme + 0.00326318 FAD + 0.0032588 S-Adenosyl-L-methionine + 0.000652738 NADH + 0.0261098 NAD+ + 0.0048955 NADPH + 0.00163188 NADP+ + 0.00407715 Acetyl-CoA + 0.000456918 Malonyl-CoA + 0.00244775 CoA + 0.00326362 Riboflavin + 0.0032588 Adenosylcobalamin + 0.486189 Putrescine + 0.0032588 10-Formyltetrahydrofolate + 0.00326362 5,6,7,8-Tetrahydrofolate + 0.0032588 chorismate => Biomass Soluble Pool | cytosol | - | - | -
B-ketotiolase | 2 Acetyl-CoA => Acetoacetyl-CoA + CoA | cytosol | - | - | -
thiamine-phosphate kinase | ATP + Thiamin monophosphate <=> ADP + Thiamine diphosphate | cytosol | - | - | -
MNXR7081 | 5-Guanidino-2-oxopentanoate => 4-Guanidinobutanal + CO2 | cytosol | - | - | -
1-(5-phosphoribosyl)-5-[(5-phosphoribosylamino)methylideneamino)imidazole-4-carboxamide isomerase (irreversible) | 1-(5-Phosphoribosyl)-5-[(5-phosphoribosylamino)methylideneamino]imidazole-4-carboxamide => 5-[(5-phospho-1-deoxyribulos-1-ylamino)methylideneamino]-1-(5-phosphoribosyl)imidazole-4-carboxamide | cytosol | - | - | -
ferredoxin_thioredoxin reductase | 2 H+ + 2 Reduced ferredoxin + Oxidized thioredoxin => 2 Oxidized ferredoxin + Reduced thioredoxin | cytosol | 1.8.7.2 | - | -
23BDD | R-Acetoin + NADPH + H+ <=> NADP+ + butane-2,3-diol | cytosol | - | - | -
ketol-acid reductoisomerase (2-Aceto-2-hydroxybutanoate) | H+ + NADPH + (S)-2-Aceto-2-hydroxybutanoate => NADP+ + (R)-2,3-Dihydroxy-3-methylpentanoate | cytosol | - | - | -
MNXR15637 | 5,10-Methenyltetrahydrofolate + N1-(5-Phospho-D-ribosyl)glycinamide + H2O => 2 H+ + 5,6,7,8-Tetrahydrofolate + N2-Formyl-N1-(5-phospho-D-ribosyl)glycinamide | cytosol | - | - | -
MNXR33992 | H2O + L-Glutamate + H+ + 2,3,4,5-Tetrahydrodipicolinate => LL-2,6-Diaminoheptanedioate + 2-Oxoglutarate | cytosol | - | - | -
ACONT1 | Citrate <=> H2O + cis-Aconitate | cytosol | - | - | -
ACONT2 | cis-Aconitate + H2O <=> Isocitrate | cytosol | - | - | -
shikimate dehydrogenase | H+ + NADPH + 3-Dehydroshikimate => NADP+ + Shikimate | cytosol | - | - | -
Glycolate oxidase (nadh) | NAD+ + Glycolate => H+ + NADH + Glyoxylate | cytosol | - | - | -
serine-glyoxilate aminotransferase(2) | L-Alanine + Glyoxylate <=> Pyruvate + Glycine | cytosol | - | - | -
BiomassProtein | 0.0849442 L-Alanine + 0.050423 L-Arginine + 0.0405602 L-Asparagine + 0.050323 L-Aspartate + 0.00996374 L-Cysteine + 0.0556556 L-Glutamine + 0.0605881 L-Glutamate + 0.0738726 Glycine + 0.018619 L-Histidine + 0.0628011 L-Isoleucine + 0.114131 L-Leucine + 0.0418688 L-Lysine + 0.0196255 L-Methionine + 0.040158 L-Phenylalanine + 0.0513274 L-Proline + 0.0580707 L-Serine + 0.0549512 L-Threonine + 0.0154991 L-Tryptophan + 0.0291865 L-Tyrosine + 0.0674315 L-Valine + 4.32 ATP + 4.32 H2O => 4.32 ADP + 4.32 Phosphate + 4.32 H+ + Biomass Protein | cytosol | - | - | -
L-alanine dehydrogenase | H+ + NADH + Pyruvate + Ammonium => NAD+ + H2O + L-Alanine | cytosol | - | - | -
Acetyl-CoA ACP transacylase | acyl carrier protein + Acetyl-CoA <=> CoA + Acetyl-ACP | cytosol | - | - | -
Glucose-6-phosphate isomerase (2) | D-Glucose 6-phosphate <=> D-Fructose 6-phosphate | cytosol | - | - | -
protochlorophyllide oxidoreductase | H+ + NADPH + Protochlorophyllide => NADP+ + Chlorophyllide a | cytosol | - | - | -
BiomassIon | 0.726986 potassium + 0.0488094 Ammonium + 0.0325395 magnesium + 0.0193863 Calcium + 0.0292857 Fe2+ + 0.0292857 Fe3+ + 0.0129242 Cu2+ + 0.0130144 Mn2+ + 0.0130157 Molybdate + 0.0130157 Co2+ + 0.0129242 Zinc + 0.0162712 Sulfate + 0.0162712 Phosphate + 0.0162712 Sodium => Biomass Ion | cytosol | - | - | -
dihydoorotic acid dehydrogenase | O2 + (S)-Dihydroorotate <=> Hydrogen peroxide + Orotate | cytosol | - | - | -
threonine-phosphate synthase | ATP + L-Threonine => ADP + H+ + L-Threonine O-3-phosphate | cytosol | - | - | -
3-phosphoshikimate 1-carboxyvinyltransferase, irreversible | Phosphoenolpyruvate + Shikimate 5-phosphate => Phosphate + 5-O-(1-Carboxyvinyl)-3-phosphoshikimate | cytosol | - | - | -
BiomassDNA | 0.260952 dATP + 0.23825 dCTP + 0.238944 dGTP + 0.261854 dTTP + 3.36 ATP + 3.36 H2O => 3.36 ADP + 3.36 Phosphate + 3.36 H+ + Diphosphate + Biomass DNA | cytosol | - | - | -
L-Arginine deiminase | H2O + L-Arginine => Ammonium + L-Citrulline | cytosol | - | - | -
BiomassRNA | 2.66686 ATP + 0.259035 UTP + 0.234046 CTP + 0.250058 GTP + 2.41 H2O => 2.41 ADP + 2.41 Phosphate + 2.41 H+ + Diphosphate + Biomass RNA | cytosol | - | - | -
O-Acetyl-L-homoserine acetate-lyase (adding methanethiol) | Hydrogen sulfide + O Acetyl L homoserine => H+ + Acetate + L-Homocysteine | cytosol | - | - | -
BiomassLPS | Lipid A Disaccharide => Biomass LPS | cytosol | - | - | -
3-hydroxyisobutyrate dehydrogenase | NAD+ + 3-Hydroxy-2-methylpropanoate => H+ + NADH + (S)-Methylmalonate semialdehyde | cytosol | - | - | -
BiomassPigment | 0.147453 gamma-Carotene + 0.31261 beta-Carotene + 0.265419 Zeaxanthin + 0.230031 Echinenone + 0.00132253 gamma-Tocopherol + 0.0240463 alpha-Tocopherol + 0.0204399 delta-Tocopherol + 0.00132253 beta-Tocopherol => Biomass Pigment | cytosol | - | - | -
deoxyadenylate kinase | ATP + dAMP <=> ADP + dADP | cytosol | - | - | -
glyceraldehyde-3-phosphate dehydrogenase | NAD+ + Phosphate + Glyceraldehyde 3-phosphate => H+ + NADH + 3-Phospho-D-glyceroyl phosphate | cytosol | - | - | -
dethiobiotin synthase | ATP + CO2 + 7,8-Diaminononanoate <=> ADP + 3 H+ + Phosphate + Dethiobiotin | cytosol | - | - | -